One subsystem of AGORA2 Yersinia enterocolitica subsp enterocolitica WA 314, a genome-scale metabolic model of Yersinia enterocolitica subsp enterocolitica WA 314, version 2.01: 5 reactions and 7 genes.

- ATP + H+ + Propionate => Propinol adenylate + Diphosphate in the cytosol. Propanoate:CoA ligase (AMP-forming) irreversible, encoded by WP_005175648.1 or YWA314_RS01865.
- Propinol adenylate + CoA <=> AMP + H+ + Propanoyl-CoA in the cytosol. Propinol Adenylate:Coa Ligase (AMP-Forming) Ec:6.2.1.17 Ec:6.2.1.1, encoded by YWA314_RS01865 or WP_005175648.1.
- ATP + D-glycerate => 3-Phospho-D-glycerate + ADP + H+ in the cytosol. ATP:(R)-Glycerate 3-Phosphotransferase Ec:2.7.1.31, encoded by (WP_005175573.1 or YWA314_RS02035) or (YWA314_RS13585 or WP_005165910.1).
- Isocitrate + NADP+ <=> oxalatosuccinate(3-) + H+ + NADPH in the cytosol. Isocitrate:NADP+ Oxidoreductase (Decarboxylating) Ec:1.1.1.42, encoded by YWA314_RS11570.
- oxalatosuccinate(3-) + H+ => 2-Oxoglutarate + CO2 in the cytosol. Oxalosuccinate:NADP+ Oxidoreductase (Decarboxylating) Ec:1.1.1.42, encoded by YWA314_RS11570.

Genes: YWA314_RS11570, YWA314_RS01865, WP_005175648.1, WP_005175573.1, YWA314_RS02035, YWA314_RS13585, WP_005165910.1

Subsystem: Unassigned